MetaCyc:L-tryptophan biosynthesis in Arabidopsis thaliana
Subsystem of Model Exported from COBRA Toolbox (emilpaulitz/PCM), a genome-scale metabolic model of Arabidopsis thaliana. It holds 5 reactions and 6 genes.

1. N-(5-Phospho-D-ribosyl)anthranilate:pyrophosphate phosphoribosyl-transferase, EC 2.4.2.18
   Diphosphate, Pyrophosphate + N-(5-Phospho-D-ribosyl)anthranilate ⇌ Anthranilate + 5-Phosphoribosyl 1-pyrophosphate  (chloroplast)

2. L-serine hydro-lyase (adding indole; L-tryptophan-forming), EC 4.2.1.20
   Serine + Indole → H2O, water + L-Tryptophan  (chloroplast)
   Genes: (TSA1 and lcl_NC_016133.3_prot_XP_003573351.1_2027) or (TSA1 and lcl_NC_016133.3_prot_XP_003573351.1_2027)

3. (1S,2R)-1-C-(indol-3-yl)glycerol 3-phosphate D-glyceraldehyde-3-phosphate-lyase, EC 4.2.1.20, 4.1.2.8
   Indoleglycerol phosphate ⇌ 2 H+, proton + Glyceraldehyde 3-phosphate + Indole  (chloroplast)
   Genes: (TSA1 and lcl_NC_016133.3_prot_XP_003573351.1_2027) or (TSA1 and lcl_NC_016133.3_prot_XP_003573351.1_2027)

4. N-(5-Phospho-beta-D-ribosyl)anthranilate ketol-isomerase, EC 5.3.1.24
   3 H+, proton + N-(5-Phospho-D-ribosyl)anthranilate → 1-(2-Carboxyphenylamino)-1-deoxy-D-ribulose 5-phosphate  (chloroplast)
   Genes: LOC100840977

5. 1-(2-Carboxyphenylamino)-1-deoxy-D-ribulose-5-phosphate carboxy-lyase(cyclizing), EC 4.1.1.48
   1-(2-Carboxyphenylamino)-1-deoxy-D-ribulose 5-phosphate → H2O, water + CO2, carbon dioxide + Indoleglycerol phosphate  (chloroplast)
   Genes: LOC100831910 or LOC100839441 or LOC100842503